Phenylalanine, tyrosine and tryptophan biosynthesis in Clostridium botulinum Ba4 str. 657
Subsystem of 515621.3 (emmamglass/PATHGENN), a genome-scale metabolic model of Clostridium botulinum Ba4 str. 657. It holds 11 reactions and 16 genes.
The model file names no subsystems; reactions are grouped by the subsystem or pathway that their identifiers have in BiGG, VMH, KEGG or MetaCyc, so a group may be only a fragment of its pathway.
Identifiers like eae:EAE_01295 are KEGG genes, often of other species, which seem to stand in for this genome's matching genes.

1. L-Arogenate hydro-lyase (decarboxylating), EC 4.2.1.51, 4.2.1.91
   Pretyrosine + H+ -> L-Phenylalanine + H2O + CO2  (cytosol)
   Genes: eae:EAE_01295 or apm:HIMB5_00007260 or bro:BRAD285_3567 or bfd:NCTC4823_02427

2. L-arogenate:2-oxoglutarate aminotransferase, EC 2.6.1.57, 2.6.1.78
   Oxaloacetate + Pretyrosine <-> L-Aspartate + Prephenate  (cytosol)
   Genes: mdv:C5Q96_00430

3. Prephenate Dehydratase, EC 4.2.1.51, 4.2.1.91
   Prephenate + H+ -> Phenylpyruvate + H2O + CO2  (cytosol)
   Genes: eae:EAE_01295 or apm:HIMB5_00007260 or bro:BRAD285_3567 or bfd:NCTC4823_02427

4. Dahpsyn-Rxn.N, EC 2.5.1.54, 4.1.2.15
   H2O + Phosphoenolpyruvate + D-Erythrose4-phosphate -> DAHP + Phosphate  (cytosol)
   Genes: cbi:CLJ_B1574

5. 3-Dehydroquinate-Synthase-Rxn.D, EC 4.2.3.4
   DAHP -> Phosphate + 5-Dehydroquinate  (cytosol)
   Genes: cbi:CLJ_B2347 or cbi:CLJ_B1572

6. 3-DEHYDROQUINATE-DEHYDRATASE-RXN, EC 4.2.1.10
   5-Dehydroquinate <-> H2O + 3-Dehydroshikimate  (cytosol)
   Genes: cbi:CLJ_B2085

7. Shikimate 5-Dehydrogenase, EC 1.1.1.25, 1.1.1.282
   NADP + Shikimate <-> 3-Dehydroshikimate + NADPH + H+  (cytosol)
   Genes: ptp:RCA23_c30470 or cbi:CLJ_B2770

8. ATP:shikimate 3-phosphotransferase, EC 2.7.1.71
   Shikimate + ATP <-> ADP + H+ + 3-phosphoshikimate  (cytosol)
   Genes: cbi:CLJ_B2086

9. 3-Phosphoshikimate 1-Carboxyvinyltransferase, EC 2.5.1.19
   3-phosphoshikimate + Phosphoenolpyruvate -> 5-O--1-Carboxyvinyl-3-phosphoshikimate + Phosphate  (cytosol)
   Genes: cbi:CLJ_B1575

10. Chorismate Synthase, EC 4.2.3.5
   5-O--1-Carboxyvinyl-3-phosphoshikimate -> Phosphate + Chorismate  (cytosol)
   Genes: cbi:CLJ_B3274

11. Chorismate Mutase, EC 5.4.99.5
   Chorismate -> Prephenate  (cytosol)
   Genes: cbi:CLJ_B1987 or cbi:CLJ_B3267